Cardiolipin Biosynthesis CL(i-13:0/i-16:0/i-19:0/i-19:0) (SMP0058432, PW059357)

Organism: Homo sapiens
Category: Disease

Description
Cardiolipin (CL) is an important component of the inner mitochondrial membrane where it constitutes about 20% of the total lipid composition. It is essential for the optimal function of numerous enzymes that are involved in mitochondrial energy metabolism. (Wikipedia) Cardiolipin biosynthesis occurs mainly in the mitochondria, but there also exists an alternative synthesis route for CDP-diacylglycerol that takes place in the endoplasmic reticulum. This second route may supplement this pathway. All membrane-localized enzymes are coloured dark green in the image. First, dihydroxyacetone phosphate (or glycerone phosphate) from glycolysis is used by the cytosolic enzyme glycerol-3-phosphate dehydrogenase [NAD(+)] to synthesize sn-glycerol 3-phosphate. Second, the mitochondrial outer membrane enzyme glycerol-3-phosphate acyltransferase esterifies an acyl-group to the sn-1 position of sn-glycerol 3-phosphate to form 1-acyl-sn-glycerol 3-phosphate (lysophosphatidic acid or LPA). Third, the enzyme 1-acyl-sn-glycerol-3-phosphate acyltransferase converts LPA into phosphatidic acid (PA or 1,2-diacyl-sn-glycerol 3-phosphate) by esterifying an acyl-group to the sn-2 position of the glycerol backbone. PA is then transferred to the inner mitochondrial membrane to continue cardiolipin synthesis. Fourth, magnesium-dependent phosphatidate cytidylyltransferase catalyzes the conversion of PA into CDP-diacylglycerol. Fifth, CDP-diacylglycerol--glycerol-3-phosphate 3-phosphatidyltransferase synthesizes phosphatidylglycerophosphate (PGP). Sixth, phosphatidylglycerophosphatase and protein-tyrosine phosphatase dephosphorylates PGP to form phosphatidylglycerol (PG). Last, cardiolipin synthase catalyzes the synthesis of cardiolipin by transferring a phosphatidyl group from a second CDP-diacylglycerol to PG. It requires a divalent metal cation cofactor. Newly synthesized cardiolipins undergo remodeling, a process carried out by the enzyme tafazzin. A mutated tafazzin gene disrupts this post-synthetic remodeling and causes Barth syndrome (BTHS), an X-linked human disease (PMID: 16973164). BTHS patients seem to lack acyl specificity and consequently, many potential cardiolipin species can exist (PMID: 16226238).

Proteins
Phosphatidate cytidylyltransferase 2 (CDS2, O95674); Cardiolipin synthase (CRLS1, Q9UJA2); CDP-diacylglycerol--glycerol-3-phosphate 3-phosphatidyltransferase, mitochondrial (PGS1, Q32NB8); Glycerol-3-phosphate acyltransferase 1, mitochondrial (GPAM, Q9HCL2); Glycerol-3-phosphate dehydrogenase [NAD(+)], cytoplasmic (GPD1, P21695); Phosphatidylglycerophosphatase and protein-tyrosine phosphatase 1 (PTPMT1, Q8WUK0); 1-acyl-sn-glycerol-3-phosphate acyltransferase epsilon (AGPAT5, Q9NUQ2)

Metabolites
CDP-DG(i-13:0/i-16:0); CDP-DG(i-19:0/i-19:0); CL(i-13:0/i-16:0/i-19:0/i-19:0); Coenzyme A; Cytidine monophosphate; Cytidine triphosphate; Dihydroxyacetone phosphate; Glycerol 3-phosphate; Hydrogen Ion; Isohexadecanoyl-CoA; Isotridecanoyl-CoA; LPA(i-13:0/0:0); NAD; NADH; PA(i-13:0/i-16:0); PG(i-13:0/i-16:0); PGP(i-13:0/i-16:0); Phosphate; Pyrophosphate; Water

Reactions and transport
1. NADH + Dihydroxyacetone phosphate + Hydrogen Ion => NAD + Glycerol 3-phosphate; catalyst: Glycerol-3-phosphate dehydrogenase [NAD(+)], cytoplasmic (GPD1)
2. Isotridecanoyl-CoA + Glycerol 3-phosphate => Coenzyme A + LPA(i-13:0/0:0); catalyst: Glycerol-3-phosphate acyltransferase 1, mitochondrial (GPAM)
3. LPA(i-13:0/0:0) + Isohexadecanoyl-CoA => Coenzyme A + PA(i-13:0/i-16:0); catalyst: 1-acyl-sn-glycerol-3-phosphate acyltransferase epsilon (AGPAT5)
4. PA(i-13:0/i-16:0) + Cytidine triphosphate => CDP-DG(i-13:0/i-16:0) + Pyrophosphate; catalyst: Phosphatidate cytidylyltransferase 2 (CDS2); EC 2.7.7.41
5. CDP-DG(i-13:0/i-16:0) + Glycerol 3-phosphate => Cytidine monophosphate + PGP(i-13:0/i-16:0); catalyst: CDP-diacylglycerol--glycerol-3-phosphate 3-phosphatidyltransferase, mitochondrial (PGS1); EC 2.7.8.5
6. Water + PGP(i-13:0/i-16:0) => PG(i-13:0/i-16:0) + Phosphate; catalyst: Phosphatidylglycerophosphatase and protein-tyrosine phosphatase 1 (PTPMT1)
7. PG(i-13:0/i-16:0) + CDP-DG(i-19:0/i-19:0) => Cytidine monophosphate + CL(i-13:0/i-16:0/i-19:0/i-19:0); catalyst: Cardiolipin synthase (CRLS1)

Linked pathways
Glycolysis via Dihydroxyacetone phosphate

References
PMID 16678169, PMID 21173190, PMID 22409430, PMID 18238778, PMID 16460752, PMID 24549054, PMID 7772607, PMID 14702039, PMID 17974005